Glycolysis / Gluconeogenesis in an organism or community that the file does not name
Subsystem of ModelinRefCondition_pram_c (bgoli/cbmpy-dev), a genome-scale metabolic model of an organism or community that the file does not name. It holds 22 reactions.
The model file names no subsystems; reactions are grouped by the subsystem or pathway that their identifiers have in BiGG, VMH, KEGG or MetaCyc, so a group may be only a fragment of its pathway.

reaction | equation | compartment | EC | gene rule | PMID
GLUK_syn: Glucokinase | ATP + D-Glucose => ADP + H+ + D-Glucose 6-phosphate | cytosol | - | - | -
ENO: enolase | D-Glycerate 2-phosphate <=> H2O + Phosphoenolpyruvate | cytosol | 4.2.1.11 | - | -
PYK: pyruvate kinase | ADP + H+ + Phosphoenolpyruvate => ATP + Pyruvate | cytosol | 2.7.1.40 | - | -
PDH: pyruvate dehydrogenase | NAD+ + CoA + Pyruvate => NADH + CO2 + Acetyl-CoA | cytosol | 1.2.1, 1.2.1.51, 1.2.4.1 | - | -
PPS: phosphoenolpyruvate synthase | ATP + H2O + Pyruvate => 2 H+ + Phosphate + AMP + Phosphoenolpyruvate | cytosol | 2.7.9.2 | - | -
POR_syn: Pyruvate-ferredoxin oxidoreductase | CoA + Pyruvate + 2 Oxidized ferredoxin => H+ + CO2 + Acetyl-CoA + 2 Reduced ferredoxin | cytosol | 1.2.7.1, 1.2.7.11 | - | -
PGM: phosphoglycerate mutase | D-Glycerate 2-phosphate <=> 3-Phospho-D-glycerate | cytosol | 5.4.2.1, 5.4.2.11, 5.4.2.12 | - | -
PGK: phosphoglycerate kinase | ATP + 3-Phospho-D-glycerate <=> ADP + 3-Phospho-D-glyceroyl phosphate | cytosol | 2.7.2.3 | - | -
GAPDi_nadp: glyceraldehyde-3-phosphate dehydrogenase (NAD(P)+) (phosphorylating) | H+ + NADPH + 3-Phospho-D-glyceroyl phosphate => NADP+ + Phosphate + Glyceraldehyde 3-phosphate | cytosol | 1.2.1.13, 1.2.1.59 | - | -
TPI: triose-phosphate isomerase | Dihydroxyacetone phosphate <=> Glyceraldehyde 3-phosphate | cytosol | 5.3.1.1 | - | -
FBA: fructose-bisphosphate aldolase | D-Fructose 1,6-bisphosphate <=> Glyceraldehyde 3-phosphate + Dihydroxyacetone phosphate | cytosol | 4.1.2.13 | - | -
DPGM: Diphosphoglyceromutase | 3-Phospho-D-glyceroyl phosphate <=> H+ + 2,3-Disphospho-D-glycerate | cytosol | 5.4.2.4 | - | -
HEX1: hexokinase (D-glucose_ATP) | ATP + D-Glucose => ADP + D-Glucose 6-phosphate + H+ | cytosol | 2.7.1.1, 2.7.1.2 | - | -
PGI: Glucose-6-phosphate isomerase | D-Glucose 6-phosphate <=> D-Fructose 6-phosphate | cytosol | 5.3.1.9 | - | -
PFK: Phosphofructokinase | ATP + D-Fructose 6-phosphate => ADP + H+ + D-Fructose 1,6-bisphosphate | cytosol | 2.7.1.11 | - | -
FBP: fructose-bisphosphatase | H2O + D-Fructose 1,6-bisphosphate => Phosphate + D-Fructose 6-phosphate | cytosol | 3.1.3.11 | - | -
ALCD2y: alcohol dehydrogenase (ethanol, NADP) | NADP+ + Ethanol <=> H+ + NADPH + Acetaldehyde | cytosol | 1.1.1.1, 1.1.1.184, 1.1.1.2 | - | -
GLCP: glycogen phosphorylase | Phosphate + Glycogen => D-Glucose 1-phosphate | cytosol | - | - | -
GLGC: glucose-1-phosphate adenylyltransferase | ATP + H+ + D-Glucose 1-phosphate => Diphosphate + ADPglucose | cytosol | 2.7.7.27 | - | -
GLCS1: glycogen synthase (ADPGlc) | ADPglucose => ADP + H+ + Glycogen | cytosol | 2.4.1.21 | - | -
GLBRAN2: 1,4-alpha-glucan branching enzyme (glycogen -> bglycogen) | Glycogen => branching glycogen | cytosol | 2.4.1.18 | - | -
GLCP2: glycogen phosphorylase | Phosphate + branching glycogen => D-Glucose 1-phosphate | cytosol | 2.4.1.1 | - | -